Growth in Saccharomyces cerevisiae S288C
Subsystem of Model Exported from COBRA Toolbox (hongzhonglu/yeast_GEM_multi_omics_analysis), a genome-scale metabolic model of Saccharomyces cerevisiae S288C. It holds 9 reactions.

1. lipid pseudoreaction - merge
   lipid backbone + lipid chain -> lipid  (cytoplasm)
   Note: pseudo-reaction part of the SLIMEr formalism (PR #112); units in mg/gDWh

2. biomass pseudoreaction
   55.3 ATP + 55.3 H2O + lipid + protein + carbohydrate + RNA + DNA + cofactor + ion -> 55.3 ADP + biomass + 55.3 H+ + 55.3 phosphate  (cytoplasm)

3. non-growth associated maintenance reaction
   ATP + H2O -> ADP + H+ + phosphate  (cytoplasm)

4. protein pseudoreaction
   0.527012 Ala-tRNA(Ala) + 0.184592 Arg-tRNA(Arg) + 0.11682 Asn-tRNA(Asn) + 0.341731 Asp-tRNA(Asp) + 0.00758126 Cys-tRNA(Cys) + 0.12107 Gln-tRNA(Gln) + 0.34667 Glu-tRNA(Glu) + 0.333575 Gly-tRNA(Gly) + 0.0761572 His-tRNA(His) + 0.22135 Ile-tRNA(Ile) + 0.340467 Leu-tRNA(Leu) + 0.328751 Lys-tRNA(Lys) + 0.0582379 Met-tRNA(Met) + 0.153808 Phe-tRNA(Phe) + 0.189187 Pro-tRNA(Pro) + 0.212964 Ser-tRNA(Ser) + 0.219857 Thr-tRNA(Thr) + 0.0326224 Trp-tRNA(Trp) + 0.117165 Tyr-tRNA(Tyr) + 0.30394 Val-tRNA(Val) -> 0.527012 tRNA(Ala) + 0.184592 tRNA(Arg) + 0.11682 tRNA(Asn) + 0.341731 tRNA(Asp) + 0.00758126 tRNA(Cys) + 0.12107 tRNA(Gln) + 0.34667 tRNA(Glu) + 0.333575 tRNA(Gly) + 0.0761572 tRNA(His) + 0.22135 tRNA(Ile) + 0.340467 tRNA(Leu) + 0.328751 tRNA(Lys) + 0.0582379 tRNA(Met) + 0.153808 tRNA(Phe) + 0.189187 tRNA(Pro) + 0.212964 tRNA(Ser) + 0.219857 tRNA(Thr) + 0.0326224 tRNA(Trp) + 0.117165 tRNA(Tyr) + 0.30394 tRNA(Val) + protein  (cytoplasm)

5. carbohydrate pseudoreaction
   0.748515 (1->3)-beta-D-glucan + 0.250092 (1->6)-beta-D-glucan + 0.361415 glycogen + 0.71094 mannan + 0.138276 trehalose -> carbohydrate  (cytoplasm)

6. RNA pseudoreaction
   0.0445348 AMP + 0.0432762 CMP + 0.0445348 GMP + 0.0579921 UMP -> RNA  (cytoplasm)

7. DNA pseudoreaction
   0.0036 dAMP + 0.0024 dCMP + 0.0024 dGMP + 0.0036 dTMP -> DNA  (cytoplasm)

8. cofactor pseudoreaction
   0.00019 CoA + 1e-05 FAD + 0.00265 NAD + 0.00015 NADH + 0.00057 NADP(+) + 0.0027 NADPH + 0.00099 riboflavin + 1.2e-06 TDP + 6.34e-05 THF + 1e-06 heme a -> cofactor  (cytoplasm)
   Note: added for BiomassUpdate (PR #174)

9. ion pseudoreaction
   3.04e-05 iron(2+) + 0.00363 potassium + 0.00397 sodium + 0.02 sulphate + 0.00129 chloride + 0.00273 Mn(2+) + 0.000748 Zn(2+) + 0.000217 Ca(2+) + 0.00124254 Mg(2+) + 0.000659 Cu2(+) -> ion  (cytoplasm)
   Note: added for BiomassUpdate (PR #174)